Methionine and cysteine metabolism in Escherichia coli P0304777 13
Subsystem of AGORA2 Escherichia coli P0304777 13, a genome-scale metabolic model of Escherichia coli P0304777 13, version 2.01. It holds 20 reactions and 22 genes.

1. Methyltransferase (5MTHCYST), EC 2.1.1.-
   5 Methyltetrahydropteroyltri L glutamate + S-Adenosyl-L-homocysteine + H+ <-> S-Adenosyl-L-methionine + Tetrahydropteroyltri L glutamate  (cytosol)
   Genes: ECP030477713_RS20705

2. S-adenosylhomocysteine nucleosidase reversible (AHCYSNS_r), EC 3.2.2.9
   S-Adenosyl-L-homocysteine + H2O <-> Adenine + S-Ribosyl-L-homocysteine  (cytosol)
   Genes: ECP030477713_RS00815 and ECP030477713_RS00815

3. S-ribosylhomocysteine cleavage enzyme (RHCCE), EC 4.4.1.21
   S-Ribosyl-L-homocysteine -> 4,5-dihydroxy-2,3-pentanedione + L-homocysteine  (cytosol)
   Genes: ECP030477713_RS14640

4. Cystathionine Beta-Synthase (CYSTS), EC 4.2.1.22
   L-homocysteine + L-serine -> L-cystathionine + H2O  (cytosol)
   Genes: 1116174.3.2570_5.peg or 1116174.3.2577_7.peg

5. cystathionine b-lyase (CYSTL), EC 4.4.1.8
   L-cystathionine + H2O -> L-homocysteine + Ammonium + Pyruvate  (cytosol)
   Genes: 1116174.3.3261_18.peg

6. Methionine Synthase (METS), EC 2.1.1.13
   5-Methyltetrahydrofolate + L-homocysteine -> H+ + L-methionine + 5,6,7,8-Tetrahydrofolate  (cytosol)
   Genes: 1116174.3.4281.peg

7. Methionine Adenosyltransferase (METAT), EC 2.5.1.6
   ATP + H2O + L-methionine -> S-Adenosyl-L-methionine + phosphate + Diphosphate  (cytosol)
   Genes: ECP030477713_RS16110

8. L-methionine-S-oxide reductase, reversible (METSOXR1r), EC 1.8.4.13, 1.8.4.14
   L-Methionine Sulfoxide + Reduced thioredoxin <-> H2O + L-methionine + Oxidized thioredoxin  (cytosol)
   Genes: ECP030477713_RS22795

9. cysteine synthase (Thiosulfate) (CYSS3r), EC 2.5.1.47
   O-Acetyl-L-serine + Reduced thioredoxin + thiosulfate(2-) <-> Acetate + L-cysteine + H+ + Sulfite + Oxidized thioredoxin  (cytosol)
   Genes: ECP030477713_RS13085

10. Cysteine Desulfhydrase (CYSDS), EC 4.4.1.1
   L-cysteine + H2O -> Hydrogen sulfide + Ammonium + Pyruvate  (cytosol)
   Genes: ECP030477713_RS16530

11. cysteine synthase (CYSS), EC 2.5.1.47
   O-Acetyl-L-serine + Hydrogen sulfide -> Acetate + L-cysteine + H+  (cytosol)
   Genes: 1116174.3.2570_5.peg or 1116174.3.2577_7.peg

12. O-Acetyl-L-homoserine succinate-lyase (adding cysteine) (METB1), EC 2.5.1.48
   O-Acetyl-L-homoserine + L-cysteine -> Acetate + L-cystathionine + H+  (cytosol)
   Genes: 1116174.3.4209.peg

13. O-succinylhomoserine lyase reversible (SHSL1r), EC 4.2.99.9
   L-cysteine + O-Succinyl-L-homoserine <-> L-cystathionine + H+ + Succinate  (cytosol)
   Genes: ECP030477713_RS21310

14. O-succinylhomoserine lyase (elimination), reversible (SHSL4r), EC 4.2.99.9
   H2O + O-Succinyl-L-homoserine <-> 2-Oxobutanoate + H+ + Ammonium + Succinate  (cytosol)
   Genes: ECP030477713_RS21310

15. 5 methyltetrahydropteroyltriglutamate homocysteine S methyltransferase (MTHPTGHM), EC 2.1.1.14
   5 Methyltetrahydropteroyltri L glutamate + L-homocysteine -> L-methionine + Tetrahydropteroyltri L glutamate  (cytosol)
   Genes: 1116174.3.4093_18.peg

16. homoserine O-succinyltransferase (HSST), EC 2.3.1.46
   L-homoserine + Succinyl-CoA -> CoA + O-Succinyl-L-homoserine  (cytosol)
   Genes: 1116174.3.4274.peg

17. RE3009C
   Phosphoadenosine phosphosulfate + Reduced thioredoxin -> 2 H+ + adenosine 3,5-bismonophosphate(4-) + Sulfite + Oxidized thioredoxin  (cytosol)
   Genes: unknown gene and ECP030477713_RS15065

18. Serine acetyltransferase (EC 2.3.1.30) (SERATi)
   Acetyl-CoA + L-serine -> O-Acetyl-L-serine + CoA  (cytosol)
   Genes: 1116174.3.356_4.peg or 1116174.3.3818_1.peg

19. 2-keto-4-methylthiobutyrate transamination (UNK3), EC 2.6.1.5, 2.6.1.57
   2-keto-4-methylthiobutyrate + L-glutamate -> 2-Oxoglutarate + L-methionine  (cytosol)
   Genes: ECP030477713_RS03015

20. L-Serine Ammonia-Lyase Ec:4.3.1.17 (r0060)
   L-serine -> Ammonium + Pyruvate  (cytosol)
   Genes: (ECP030477713_RS15255 or ECP030477713_RS09770 or ECP030477713_RS17105) and (ECP030477713_RS15255 or ECP030477713_RS17105 or ECP030477713_RS09770)